One subsystem of Path2Models BMID000000142670, a genome-scale metabolic model of Blattabacterium sp. (Blaberus giganteus): 1 reaction and 1 gene.
The model assigns no subsystems; reactions are grouped by the KEGG pathway of their KEGG reaction, so a group may be only a fragment of its pathway. Arrows are two-way because the pipeline did not curate directions.

- H(+) + diphosphate(3-) + dTDP-alpha-D-glucose ⇌ H(+) + dTTP(3-) + alpha-D-glucose 1-phosphate(2-) in the intracellular. dTTP:alpha-D-glucose-1-phosphate thymidylyltransferase (EC 2.7.7.24, 2.7.7.33), encoded by BGIGA_036.

Subsystem: Streptomycin biosynthesis